Lysine biosynthesis in Limosilactobacillus reuteri
Subsystem of Lactobacillus reuteri strain An71 (Tjmoutinho/Lactobacillus), a genome-scale metabolic model of Limosilactobacillus reuteri. It holds 7 reactions and 4 genes.
The model file names no subsystems; reactions are grouped by the subsystem or pathway that their identifiers have in BiGG, VMH, KEGG or MetaCyc, so a group may be only a fragment of its pathway.

- H2O + N-acetyl-LL-2,6-diaminopimelate <=> Acetate + LL-2,6-Diaminopimelate in the cytosol. N6-Acetyl-LL-2,6-diaminoheptanedioate amidohydrolase (EC 3.5.1.47), encoded by 1598_._312_._peg_._1724.
- LL-2,6-Diaminopimelate <=> meso-2,6-Diaminopimelate in the cytosol. LL-2,6-Diaminoheptanedioate 2-epimerase (EC 5.1.1.7), encoded by 1598_._312_._peg_._1720.
- H+ + meso-2,6-Diaminopimelate <=> CO2 + L-Lysine in the cytosol. meso-2,6-diaminoheptanedioate carboxy-lyase (L-lysine-forming) (EC 4.1.1.20), encoded by 1598_._312_._peg_._1722.
- ATP + meso-2,6-Diaminopimelate + UDP-N-acetylmuramoyl-L-alanyl-D-glutamate => ADP + Phosphate + H+ + UDP-N-acetylmuramoyl-L-alanyl-D-gamma-glutamyl-meso-2-6-diaminopimelate in the cytosol. UDP-N-acetylmuramoyl-L-alanyl-D-glutamate:(L)-meso-2,6-diaminoheptanedioate gamma-ligase (ADP-forming) (EC 6.3.2.13), no gene assigned.
- ATP + Ala-Ala + UDP-N-acetylmuramoyl-L-alanyl-D-gamma-glutamyl-meso-2-6-diaminopimelate => ADP + Phosphate + H+ + UDP-N-acetylmuramoyl-L-alanyl-D-glutamyl-6-carboxy-L-lysyl-D-alanyl- D-alanine in the cytosol. UDP-N-acetylmuramoyl-L-alanyl-D-glutamyl-meso-2,6-diaminoheptanedioate:D-alanyl-D-alanine ligase(ADP-forming) (EC 6.3.2.10, 6.3.2.15), no gene assigned.
- L-2-Amino-6-oxopimelate => H2O + H+ + tetrahydrodipicolinate in the cytosol. rxn03012 (EC 3.5.99.-), no gene assigned.
- H2O + Acetyl-CoA + tetrahydrodipicolinate <=> CoA + L-2-Acetamido-6-oxopimelate in the cytosol. Acetyl-CoA:L-2,3,4,5-tetrahydrodipicolinate N2-acetyltransferase (EC 2.3.1.89), encoded by 1598_._312_._peg_._1723.